Pathway: Alanine, aspartate and glutamate metabolism - Chlamydia muridarum Nigg 2 MCR
KEGG pathway cmn00250
Organism: Chlamydia muridarum Nigg 2 MCR (Prokaryotes > Bacteria > Chlamydiota > Chlamydia)
Derived from the reference map by orthology, which does not show that the pathway is active here.
Class: Metabolism > Amino acid metabolism

## Reactions
- L-Glutamine => D-Glucosamine 6-phosphate. L-Glutamine + D-Fructose 6-phosphate <=> L-Glutamate + D-Glucosamine 6-phosphate (R00768, EC 2.6.1.16). Catalysed by glutamine---fructose-6-phosphate transaminase (isomerizing): BB17_01090.
- L-Aspartate <=> Oxaloacetate. L-Aspartate + 2-Oxoglutarate <=> Oxaloacetate + L-Glutamate (R00355, EC 2.6.1.1). Catalysed by aspartate aminotransferase: BB17_00035.
